Cell Envelope Biosynthesis in Brachybacterium paraconglomeratum LC44
Subsystem of EMBL GEMs Brachybacterium paraconglomeratum LC44, a genome-scale metabolic model of Brachybacterium paraconglomeratum LC44. It holds 95 reactions and 40 genes.
The model file names no subsystems; reactions are grouped by the subsystem or pathway that their identifiers have in BiGG, VMH, KEGG or MetaCyc, so a group may be only a fragment of its pathway.

reaction | equation | compartment | EC | gene rule | PMID
3OAR40: 3-oxoacyl-[acyl-carrier-protein] reductase (n-C4:0) | Acetoacetyl-ACP + H+ + NADPH <=> (3R)-3-Hydroxyacyl-[acyl-carrier protein] + NADP+ | cytosol | 1.1.1.100 | WP_010549568.1 or WP_010550297.1 or WP_010551859.1 or WP_010551947.1 or WP_010551971.1 or WP_029360870.1 | -
3HAD40: 3-hydroxyacyl-[acyl-carrier-protein] dehydratase (n-C4:0) | (3R)-3-Hydroxyacyl-[acyl-carrier protein] => But-2-enoyl-[acyl-carrier protein] + H2O | cytosol | 4.2.1.58 | - | -
EAR40y: Enoyl-[acyl-carrier-protein] reductase (NADPH) (n-C4:0) | But-2-enoyl-[acyl-carrier protein] + H+ + NADPH => Butyryl-ACP (n-C4:0ACP) + NADP+ | cytosol | 2.3.1.86 | - | -
3OAS60: 3-oxoacyl-[acyl-carrier-protein] synthase (n-C6:0) | Butyryl-ACP (n-C4:0ACP) + H+ + Malonyl-[acyl-carrier protein] => 3-Oxohexanoyl-[acyl-carrier protein] + Acyl carrier protein + CO2 | cytosol | 2.3.1.86 | WP_010549420.1 or WP_010551653.1 | -
3OAR60: 3-oxoacyl-[acyl-carrier-protein] reductase (n-C6:0) | 3-Oxohexanoyl-[acyl-carrier protein] + H+ + NADPH <=> (R)-3-Hydroxyhexanoyl-[acyl-carrier protein] + NADP+ | cytosol | 2.3.1.86 | WP_010549568.1 or WP_010550297.1 or WP_010551859.1 or WP_010551947.1 or WP_010551971.1 or WP_029360870.1 | -
3HAD60: 3-hydroxyacyl-[acyl-carrier-protein] dehydratase (n-C6:0) | (R)-3-Hydroxyhexanoyl-[acyl-carrier protein] => H2O + Trans-Hex-2-enoyl-[acyl-carrier protein] | cytosol | 4.2.1.59 | - | -
EAR60y: Enoyl-[acyl-carrier-protein] reductase (NADPH) (n-C6:0) | H+ + NADPH + Trans-Hex-2-enoyl-[acyl-carrier protein] => Hexanoyl-ACP (n-C6:0ACP) + NADP+ | cytosol | 2.3.1.86 | - | -
3OAS80: 3-oxoacyl-[acyl-carrier-protein] synthase (n-C8:0) | H+ + Hexanoyl-ACP (n-C6:0ACP) + Malonyl-[acyl-carrier protein] => 3-Oxooctanoyl-[acyl-carrier protein] + Acyl carrier protein + CO2 | cytosol | 2.3.1.86 | WP_010549420.1 or WP_010551653.1 | -
3OAR80: 3-oxoacyl-[acyl-carrier-protein] reductase (n-C8:0) | 3-Oxooctanoyl-[acyl-carrier protein] + H+ + NADPH <=> (R)-3-Hydroxyoctanoyl-[acyl-carrier protein] + NADP+ | cytosol | 2.3.1.86 | WP_010549568.1 or WP_010550297.1 or WP_010551859.1 or WP_010551947.1 or WP_010551971.1 or WP_029360870.1 | -
AACPS1: Acyl-[acyl-carrier-protein] synthetase (n-C14:0) | Acyl carrier protein + ATP + Tetradecanoate (n-C14:0) => AMP + Myristoyl-ACP (n-C14:0ACP) + Diphosphate | cytosol | 6.2.1.20 | - | -
3OAS160: 3-oxoacyl-[acyl-carrier-protein] synthase (n-C16:0) | H+ + Malonyl-[acyl-carrier protein] + Myristoyl-ACP (n-C14:0ACP) => 3-Oxohexadecanoyl-[acyl-carrier protein] + Acyl carrier protein + CO2 | cytosol | 2.3.1.86 | WP_010549420.1 or WP_010551653.1 | -
3OAR160: 3-oxoacyl-[acyl-carrier-protein] reductase (n-C16:0) | 3-Oxohexadecanoyl-[acyl-carrier protein] + H+ + NADPH <=> R-3-hydroxypalmitoyl-[acyl-carrier protein] + NADP+ | cytosol | 2.3.1.86 | WP_010549568.1 or WP_010550297.1 or WP_010551859.1 or WP_010551947.1 or WP_010551971.1 or WP_029360870.1 | -
3HAD160: 3-hydroxyacyl-[acyl-carrier-protein] dehydratase (n-C16:0) | R-3-hydroxypalmitoyl-[acyl-carrier protein] => H2O + Trans-Hexadec-2-enoyl-[acyl-carrier protein] | cytosol | 4.2.1.59 | - | -
EAR160y: Enoyl-[acyl-carrier-protein] reductase (NADPH) (n-C16:0) | H+ + NADPH + Trans-Hexadec-2-enoyl-[acyl-carrier protein] => NADP+ + Palmitoyl-ACP (n-C16:0ACP) | cytosol | 1.3.1.10 | - | -
3OAS180: 3-oxoacyl-[acyl-carrier-protein] synthase (n-C18:0) | H+ + Malonyl-[acyl-carrier protein] + Palmitoyl-ACP (n-C16:0ACP) => 3-Oxooctadecanoyl-[acyl-carrier protein] + Acyl carrier protein + CO2 | cytosol | 2.3.1.41 | WP_010549420.1 or WP_010551653.1 | -
3OAR180: 3-oxoacyl-[acyl-carrier-protein] reductase (n-C18:0) | 3-Oxooctadecanoyl-[acyl-carrier protein] + H+ + NADPH <=> (R)-3-Hydroxyoctadecanoyl-[acyl-carrier protein] + NADP+ | cytosol | 1.1.1.100 | WP_010549568.1 or WP_010550297.1 or WP_010551859.1 or WP_010551947.1 or WP_010551971.1 or WP_029360870.1 | -
3HAD180: 3-hydroxyacyl-[acyl-carrier-protein] dehydratase (n-C18:0) | (R)-3-Hydroxyoctadecanoyl-[acyl-carrier protein] => H2O + Trans-octadec-2-enoyl-[acyl-carrier protein] | cytosol | 4.2.1.61 | - | -
EAR180x: Enoyl-[acyl-carrier-protein] reductase (NADH) (n-C18:0) | H+ + NADH + Trans-octadec-2-enoyl-[acyl-carrier protein] => NAD+ + Octadecanoyl-ACP (n-C18:0ACP) | cytosol | 1.3.1.9 | - | -
AACPS2: Acyl-[acyl-carrier-protein] synthetase  (n-C14:1) | Acyl carrier protein + ATP + Tetradecenoate (n-C14:1) => AMP + Diphosphate + Cis-tetradec-7-enoyl-[acyl-carrier protein] (n-C14:1) | cytosol | 6.2.1.20 | - | -
3OAS161: 3-oxoacyl-[acyl-carrier-protein] synthase (n-C16:1) | H+ + Malonyl-[acyl-carrier protein] + Cis-tetradec-7-enoyl-[acyl-carrier protein] (n-C14:1) => 3-oxo-cis-palm-9-eoyl-[acyl-carrier protein] + Acyl carrier protein + CO2 | cytosol | 2.3.1.41 | WP_010549420.1 | -
3OAR161: 3-oxoacyl-[acyl-carrier-protein] reductase (n-C16:1) | 3-oxo-cis-palm-9-eoyl-[acyl-carrier protein] + H+ + NADPH => (R)-3-hydroxy-cis-palm-9-eoyl-[acyl-carrier protein] + NADP+ | cytosol | 1.1.1.100 | WP_010549568.1 or WP_010550297.1 or WP_010551859.1 or WP_010551947.1 or WP_010551971.1 or WP_029360870.1 | -
3HAD161: 3-hydroxyacyl-[acyl-carrier-protein] dehydratase (n-C16:1) | (R)-3-hydroxy-cis-palm-9-eoyl-[acyl-carrier protein] => H2O + Trans-3-cis-9-palmitoleoyl-[acyl-carrier protein] | cytosol | 4.2.1.61 | - | -
EAR161y: Enoyl-[acyl-carrier-protein] reductase (NADPH) (n-C16:1) | H+ + NADPH + Trans-3-cis-9-palmitoleoyl-[acyl-carrier protein] => Cis-hexadec-9-enoyl-[acyl-carrier protein] (n-C16:1) + NADP+ | cytosol | 1.3.1.10 | - | -
3OAS181: 3-oxoacyl-[acyl-carrier-protein] synthase (n-C18:1) | H+ + Cis-hexadec-9-enoyl-[acyl-carrier protein] (n-C16:1) + Malonyl-[acyl-carrier protein] => 3-oxo-cis-vacc-11-enoyl-[acyl-carrier protein] + Acyl carrier protein + CO2 | cytosol | 2.3.1.179 | WP_010549420.1 or WP_010551653.1 | -
3OAR181: 3-oxoacyl-[acyl-carrier-protein] reductase (n-C18:1) | 3-oxo-cis-vacc-11-enoyl-[acyl-carrier protein] + H+ + NADPH => (R)-3-hydroxy-cis-vacc-11-enoyl-[acyl-carrier protein] + NADP+ | cytosol | 1.1.1.100 | WP_010549568.1 or WP_010550297.1 or WP_010551859.1 or WP_010551947.1 or WP_010551971.1 or WP_029360870.1 | -
3HAD181: 3-hydroxyacyl-[acyl-carrier-protein] dehydratase (n-C18:1) | (R)-3-hydroxy-cis-vacc-11-enoyl-[acyl-carrier protein] => H2O + Trans-3-cis-11-vacceoyl-[acyl-carrier protein] | cytosol | 4.2.1.61 | - | -
EAR181y: Enoyl-[acyl-carrier-protein] reductase (NADPH) (n-C18:1) | H+ + NADPH + Trans-3-cis-11-vacceoyl-[acyl-carrier protein] => NADP+ + Cis-octadec-11-enoyl-[acyl-carrier protein] (n-C18:1) | cytosol | 1.3.1.10 | - | -
AACPS3: Acyl-[acyl-carrier-protein] synthetase  (n-C16:0) | Acyl carrier protein + ATP + Hexadecanoate (n-C16:0) => AMP + Palmitoyl-ACP (n-C16:0ACP) + Diphosphate | cytosol | 6.2.1.20 | - | -
AACPS4: Acyl-[acyl-carrier-protein] synthetase  (n-C16:1) | Acyl carrier protein + ATP + Hexadecenoate (n-C16:1) => AMP + Cis-hexadec-9-enoyl-[acyl-carrier protein] (n-C16:1) + Diphosphate | cytosol | - | - | -
AACPS6: Acyl-[acyl-carrier-protein] synthetase  (n-C18:0) | Acyl carrier protein + ATP + Octadecanoate (n-C18:0) => AMP + Octadecanoyl-ACP (n-C18:0ACP) + Diphosphate | cytosol | 6.2.1.20 | - | -
AACPS7: Acyl-[acyl-carrier-protein] synthetase  (n-C12:0) | Acyl carrier protein + ATP + Dodecanoate (n-C12:0) => AMP + Dodecanoyl-ACP (n-C12:0ACP) + Diphosphate | cytosol | 6.2.1. | - | -
3OAS140: 3-oxoacyl-[acyl-carrier-protein] synthase (n-C14:0) | Dodecanoyl-ACP (n-C12:0ACP) + H+ + Malonyl-[acyl-carrier protein] => 3-Oxotetradecanoyl-[acyl-carrier protein] + Acyl carrier protein + CO2 | cytosol | 2.3.1.86 | WP_010549420.1 or WP_010551653.1 | -
3OAR140: 3-oxoacyl-[acyl-carrier-protein] reductase (n-C14:0) | 3-Oxotetradecanoyl-[acyl-carrier protein] + H+ + NADPH <=> (R)-3-Hydroxytetradecanoyl-[acyl-carrier protein] + NADP+ | cytosol | 2.3.1.86 | WP_010549568.1 or WP_010550297.1 or WP_010551859.1 or WP_010551947.1 or WP_010551971.1 or WP_029360870.1 | -
AACPS8: Acyl-[acyl-carrier-protein] synthetase  (n-C10:0) | Acyl carrier protein + ATP + Decanoate (n-C10:0) => AMP + Decanoyl-ACP (n-C10:0ACP) + Diphosphate | cytosol | 6.2.1.20 | - | -
3OAS120: 3-oxoacyl-[acyl-carrier-protein] synthase (n-C12:0) | Decanoyl-ACP (n-C10:0ACP) + H+ + Malonyl-[acyl-carrier protein] => 3-Oxododecanoyl-[acyl-carrier protein] + Acyl carrier protein + CO2 | cytosol | 2.3.1.86 | WP_010549420.1 or WP_010551653.1 | -
3OAR120: 3-oxoacyl-[acyl-carrier-protein] reductase (n-C12:0) | 3-Oxododecanoyl-[acyl-carrier protein] + H+ + NADPH <=> (R)-3-Hydroxydodecanoyl-[acyl-carrier protein] + NADP+ | cytosol | 2.3.1.86 | WP_010549568.1 or WP_010550297.1 or WP_010551859.1 or WP_010551947.1 or WP_010551971.1 or WP_029360870.1 | -
AACPS9: Acyl-[acyl-carrier-protein] synthetase  (n-C8:0) | Acyl carrier protein + ATP + Octanoate (n-C8:0) => AMP + Octanoyl-ACP (n-C8:0ACP) + Diphosphate | cytosol | 6.2.1. | - | -
3OAS100: 3-oxoacyl-[acyl-carrier-protein] synthase (n-C10:0) | H+ + Malonyl-[acyl-carrier protein] + Octanoyl-ACP (n-C8:0ACP) => 3-Oxodecanoyl-[acyl-carrier protein] + Acyl carrier protein + CO2 | cytosol | 2.3.1.86 | WP_010549420.1 or WP_010551653.1 | -
3OAR100: 3-oxoacyl-[acyl-carrier-protein] reductase (n-C10:0) | 3-Oxodecanoyl-[acyl-carrier protein] + H+ + NADPH <=> (R)-3-Hydroxydecanoyl-[acyl-carrier protein] + NADP+ | cytosol | 2.3.1.86 | WP_010549568.1 or WP_010550297.1 or WP_010551859.1 or WP_010551947.1 or WP_010551971.1 or WP_029360870.1 | -
ALAALAr: D-alanine-D-alanine ligase (reversible) | 2 D-Alanine + ATP <=> ADP + D-Alanyl-D-alanine + H+ + Phosphate | cytosol | 6.3.2.4 | WP_010552246.1 | -
UGMDDS: UDP-N-acetylmuramoyl-L-alanyl-D-glutamyl-meso-2,6-diaminopimeloyl-D-alanyl-D-alanine synthetase | D-Alanyl-D-alanine + ATP + UDP-N-acetylmuramoyl-L-alanyl-D-gamma-glutamyl-meso-2,6-diaminopimelate => ADP + H+ + Phosphate + UDP-N-acetylmuramoyl-L-alanyl-D-glutamyl-meso-2,6-diaminopimeloyl-D-alanyl-D-alanine | cytosol | 6.3.2.10 | WP_010551424.1 | -
PAPPT3: Phospho-N-acetylmuramoyl-pentapeptide-transferase (meso-2,6-diaminopimelate) | Undecaprenyl phosphate + UDP-N-acetylmuramoyl-L-alanyl-D-glutamyl-meso-2,6-diaminopimeloyl-D-alanyl-D-alanine => Undecaprenyl-diphospho-N-acetylmuramoyl-L-alanyl-D-glutamyl-meso-2,6-diaminopimeloyl-D-alanyl-D-alanine + UMP | cytosol | 2.7.8.13 | WP_010551425.1 | -
UAGPT3: UDP-N-acetylglucosamine-N-acetylmuramyl-(pentapeptide)pyrophosphoryl-undecaprenol N-acetylglucosamine transferase | UDP-N-acetyl-D-glucosamine + Undecaprenyl-diphospho-N-acetylmuramoyl-L-alanyl-D-glutamyl-meso-2,6-diaminopimeloyl-D-alanyl-D-alanine => H+ + Undecaprenyl-diphospho-N-acetylmuramoyl-(N-acetylglucosamine)-L-ala-D-glu-meso-2,6-diaminopimeloyl-D-ala-D-ala + UDP | cytosol | 2.4.1.227 | WP_010551428.1 | -
UAAGMDt: PBP substrate translocator | Undecaprenyl-diphospho-N-acetylmuramoyl-(N-acetylglucosamine)-L-ala-D-glu-meso-2,6-diaminopimeloyl-D-ala-D-ala [cytosol] <=> Undecaprenyl-diphospho-N-acetylmuramoyl-(N-acetylglucosamine)-L-ala-D-glu-meso-2,6-diaminopimeloyl-D-ala-D-ala [extracellular space] | several | - | WP_010551519.1 | -
MPTG2ex: Murein polymerizing transglycosylase 2 (three linked units) | Two linked disacharide pentapeptide murein units (uncrosslinked, middle of chain) + Undecaprenyl-diphospho-N-acetylmuramoyl-(N-acetylglucosamine)-L-ala-D-glu-meso-2,6-diaminopimeloyl-D-ala-D-ala => H+ + Three linked disacharide pentapeptide murein units (uncrosslinked, middle of chain) + Undecaprenyl diphosphate | extracellular space | - | WP_010549517.1 | -
MCTP2Aex: Murein crosslinking transpeptidase 1A:(A2pm->D-ala) (periplasm) | Three linked disacharide pentapeptide murein units (uncrosslinked, middle of chain) => 2 D-Alanine + Three disacharide linked murein units (pentapeptide crosslinked tetrapeptide (A2pm->D-ala) tetrapeptide corsslinked tetrapeptide (A2pm->D-ala)) (middle of chain) | extracellular space | - | WP_010549517.1 | -
MPTGex: Murein polymerizing transglycosylase | 2 Undecaprenyl-diphospho-N-acetylmuramoyl-(N-acetylglucosamine)-L-ala-D-glu-meso-2,6-diaminopimeloyl-D-ala-D-ala => 2 H+ + Two linked disacharide pentapeptide murein units (uncrosslinked, middle of chain) + 2 Undecaprenyl diphosphate | extracellular space | - | WP_010549517.1 | -
MCTP1Aex: Murein crosslinking transpeptidase 1A:(A2pm->D-ala) (periplasm) | Two linked disacharide pentapeptide murein units (uncrosslinked, middle of chain) => D-Alanine + Two disacharide linked murein units, pentapeptide crosslinked tetrapeptide (A2pm->D-ala) (middle of chain) | extracellular space | - | WP_010549517.1 | -
MCTP1Bex: Murein crosslinking transpeptidase 1B:(A2pm->A2pm) (periplasm) | Two linked disacharide pentapeptide murein units (uncrosslinked, middle of chain) => D-Alanyl-D-alanine + Two disacharide linked murein units, pentapeptide corsslinked tripeptide (A2pm->A2pm) (middle of chain) | extracellular space | - | WP_010549517.1 | -
FACOAE100: Fatty-acid-CoA thioesterase (decanoate) | Decanoyl-CoA (n-C10:0CoA) + H2O => CoA + Decanoate (n-C10:0) + H+ | cytosol | 3.1.2.2 | WP_010551112.1 | -
FACOAE80: Fatty-acid-CoA thioesterase (octanoate) | H2O + Octanoyl-CoA (n-C8:0CoA) => CoA + H+ + Octanoate (n-C8:0) | cytosol | - | WP_010551112.1 | -
FACOAL120t2pp: Fatty-acid-CoA ligase (dodecanoate transport via vectoral Co-A coupling) | ATP [cytosol] + CoA [cytosol] + Dodecanoate (n-C12:0) [periplasm] + H+ [periplasm] => AMP [cytosol] + Dodecanoyl-CoA (n-C12:0CoA) [cytosol] + H+ [cytosol] + Diphosphate [cytosol] | several | - | WP_010551713.1 | -
FACOAE120: Fatty-acid-CoA thioesterase (dodecanoate) | Dodecanoyl-CoA (n-C12:0CoA) + H2O => CoA + Dodecanoate (n-C12:0) + H+ | cytosol | 3.1.2.2 | WP_010551112.1 | -
FACOAL140t2pp: Fatty-acid-CoA ligase (tetradecanoate transport via vectoral Co-A coupling) | ATP [cytosol] + CoA [cytosol] + H+ [periplasm] + Tetradecanoate (n-C14:0) [periplasm] => AMP [cytosol] + H+ [cytosol] + Diphosphate [cytosol] + Tetradecanoyl-CoA (n-C14:0CoA) [cytosol] | several | - | WP_010551713.1 | -
FACOAE140: Fatty-acid-CoA thioesterase (tetradecanoate) | H2O + Tetradecanoyl-CoA (n-C14:0CoA) => CoA + H+ + Tetradecanoate (n-C14:0) | cytosol | 3.1.2.2 | WP_010551112.1 | -
FACOAL141t2pp: Fatty-acid-CoA ligase (tetradecenoate transport via vectoral Co-A coupling) | ATP [cytosol] + CoA [cytosol] + H+ [periplasm] + Tetradecenoate (n-C14:1) [periplasm] => AMP [cytosol] + H+ [cytosol] + Diphosphate [cytosol] + Tetradecenoyl-CoA (n-C14:1CoA) [cytosol] | several | - | WP_010551713.1 | -
FACOAE141: Fatty-acid-CoA thioesterase (tetradecenoate) | H2O + Tetradecenoyl-CoA (n-C14:1CoA) => CoA + H+ + Tetradecenoate (n-C14:1) | cytosol | - | WP_010551112.1 | -
FACOAL160t2pp: Fatty-acid-CoA ligase (hexadecanoate transport via vectoral Co-A coupling) | ATP [cytosol] + CoA [cytosol] + H+ [periplasm] + Hexadecanoate (n-C16:0) [periplasm] => AMP [cytosol] + H+ [cytosol] + Palmitoyl-CoA (n-C16:0CoA) [cytosol] + Diphosphate [cytosol] | several | - | WP_010551713.1 | -
FACOAE160: Fatty-acid-CoA thioesterase (hexadecanoate) | H2O + Palmitoyl-CoA (n-C16:0CoA) => CoA + H+ + Hexadecanoate (n-C16:0) | cytosol | 3.1.2.22 | WP_010551112.1 | -
FACOAL161t2pp: Fatty-acid-CoA ligase (hexadecenoate transport via vectoral Co-A coupling) | ATP [cytosol] + CoA [cytosol] + H+ [periplasm] + Hexadecenoate (n-C16:1) [periplasm] => AMP [cytosol] + H+ [cytosol] + Hexadecenoyl-CoA (n-C16:1CoA) [cytosol] + Diphosphate [cytosol] | several | - | WP_010551713.1 | -
FACOAE161: Fatty-acid-CoA thioesterase (hexadecenoate) | H2O + Hexadecenoyl-CoA (n-C16:1CoA) => CoA + H+ + Hexadecenoate (n-C16:1) | cytosol | - | WP_010551112.1 | -
FACOAL180t2pp: Fatty-acid-CoA ligase (octadecanoate transport via vectoral Co-A coupling) | ATP [cytosol] + CoA [cytosol] + H+ [periplasm] + Octadecanoate (n-C18:0) [periplasm] => AMP [cytosol] + H+ [cytosol] + Diphosphate [cytosol] + Stearoyl-CoA (n-C18:0CoA) [cytosol] | several | - | WP_010551713.1 | -
FACOAE180: Fatty-acid-CoA thioesterase (octadecanoate) | H2O + Stearoyl-CoA (n-C18:0CoA) => CoA + H+ + Octadecanoate (n-C18:0) | cytosol | 3.1.2.2 | WP_010551112.1 | -
FACOAL181t2pp: Fatty-acid-CoA ligase (octadecenoate transport via vectoral Co-A coupling) | ATP [cytosol] + CoA [cytosol] + H+ [periplasm] + Octadecenoate (n-C18:1) [periplasm] => AMP [cytosol] + H+ [cytosol] + Octadecenoyl-CoA (n-C18:1CoA) [cytosol] + Diphosphate [cytosol] | several | - | WP_010551713.1 | -
FACOAE181: Fatty-acid-CoA thioesterase (octadecenoate) | H2O + Octadecenoyl-CoA (n-C18:1CoA) => CoA + H+ + Octadecenoate (n-C18:1) | cytosol | - | WP_010551112.1 | -
FACOAL60t2pp: Fatty-acid-CoA ligase (hexanoate transport via vectoral Co-A coupling) | ATP [cytosol] + CoA [cytosol] + H+ [periplasm] + Hexanoate (n-C6:0) [periplasm] => AMP [cytosol] + H+ [cytosol] + Hexanoyl-CoA (n-C6:0CoA) [cytosol] + Diphosphate [cytosol] | several | - | WP_010551713.1 | -
FACOAE60: Fatty-acid-CoA thioesterase (hexanoate) | H2O + Hexanoyl-CoA (n-C6:0CoA) => CoA + H+ + Hexanoate (n-C6:0) | cytosol | - | WP_010551112.1 | -
G1PACT: Glucosamine-1-phosphate N-acetyltransferase | Acetyl-CoA + D-Glucosamine 1-phosphate => N-Acetyl-D-glucosamine 1-phosphate + CoA + H+ | cytosol | 2.3.1.157 | WP_010551088.1 | -
UAGDP: UDP-N-acetylglucosamine diphosphorylase | N-Acetyl-D-glucosamine 1-phosphate + H+ + UTP => Diphosphate + UDP-N-acetyl-D-glucosamine | cytosol | 2.7.7.23 | WP_010551088.1 | -
UAGCVT: UDP-N-acetylglucosamine 1-carboxyvinyltransferase | Phosphoenolpyruvate + UDP-N-acetyl-D-glucosamine => Phosphate + UDP-N-acetyl-3-O-(1-carboxyvinyl)-D-glucosamine | cytosol | 2.5.1.7 | DS079_RS04670 [WP_010551739_1] or WP_010552250.1 | -
UAPGR: UDP-N-acetylenolpyruvoylglucosamine reductase | H+ + NADPH + UDP-N-acetyl-3-O-(1-carboxyvinyl)-D-glucosamine => NADP+ + UDP-N-acetylmuramate | cytosol | 1.3.1.98 | WP_010549868.1 | -
UAMAS: UDP-N-acetylmuramoyl-L-alanine synthetase | L-Alanine + ATP + UDP-N-acetylmuramate => ADP + H+ + Phosphate + UDP-N-acetylmuramoyl-L-alanine | cytosol | 6.3.2.8 | WP_010551429.1 | -
UAMAGS: UDP-N-acetylmuramoyl-L-alanyl-D-glutamate synthetase | ATP + D-Glutamate + UDP-N-acetylmuramoyl-L-alanine => ADP + H+ + Phosphate + UDP-N-acetylmuramoyl-L-alanyl-D-glutamate | cytosol | 6.3.2.9 | WP_010551426.1 | -
UAAGDS: UDP-N-acetylmuramoyl-L-alanyl-D-glutamyl-meso-2,6-diaminopimelate synthetase | Meso-2,6-Diaminoheptanedioate + ATP + UDP-N-acetylmuramoyl-L-alanyl-D-glutamate => ADP + H+ + Phosphate + UDP-N-acetylmuramoyl-L-alanyl-D-gamma-glutamyl-meso-2,6-diaminopimelate | cytosol | 6.3.2.13 | WP_010551423.1 | -
G1PCTYT: Alpha-D-glucose cytidylyltransferase | CTP + D-Glucose 1-phosphate + H+ <=> Diphosphate + CDP-glucose | cytosol | 2.7.7.33 | - | -
CDPGLC46DH: CDP glucose 4 6 dehydratase | CDP-glucose => H2O + CDP-4-dehydro-6-deoxy-D-glucose | cytosol | 4.2.1.45 | - | -
CDP4D6DGLCRx: CDP 4 dehydro 6 deoxyglucose reductase | H+ + NADH + CDP-4-dehydro-6-deoxy-D-glucose => H2O + NAD+ + CDP-4-dehydro-3-6-dideoxy-D-glucose | cytosol | - | - | -
CDPABEQS: CDP abequose synthase | H+ + NADH + CDP-4-dehydro-3-6-dideoxy-D-glucose => NAD+ + CDP-abequose | cytosol | - | - | -
UDCPAT: Abequosyl transferase | CDP-abequose + Undecaprenyl diphosphate galactose-rhamnose-mannose => CDP + H+ + Undecaprenyl diphosphate galactose-rhamnose-mannose-abequose | cytosol | - | - | -
OACT: O-antigen Acetyl-Transferase | Acetyl-CoA + Undecaprenyl diphosphate galactose-rhamnose-mannose-abequose => CoA + Undecaprenyl diphosphate galactose-rhamnose-mannose-abequose-acetyl | cytosol | - | - | -
G1PTT: Glucose-1-phosphate thymidylyltransferase | DTTP + D-Glucose 1-phosphate + H+ => DTDPglucose + Diphosphate | cytosol | 2.7.7.24 | WP_010549386.1 or WP_010549812.1 | -
TDPGDH: DTDPglucose 4,6-dehydratase | DTDPglucose => DTDP-4-dehydro-6-deoxy-D-glucose + H2O | cytosol | 4.2.1.46 | WP_010549387.1 or WP_010549709.1 or WP_010549811.1 or pseB [WP_010549822_1] or WP_010550853.1 | -
TDPDRE: DTDP-4-dehydrorhamnose 3,5-epimerase | DTDP-4-dehydro-6-deoxy-D-glucose => DTDP-4-dehydro-6-deoxy-L-mannose | cytosol | 5.1.3.13 | - | -
TDPDRR: DTDP-4-dehydrorhamnose reductase | DTDP-4-dehydro-6-deoxy-L-mannose + H+ + NADPH => DTDP-L-rhamnose + NADP+ | cytosol | 1.1.1.133 | WP_010549388.1 | -
UDCPRT: Rhamnosyl transferase | DTDP-L-rhamnose + Undecaprenyl diphosphate galactose => DTDP + H+ + Undecaprenyl diphosphate galactose-rhamnose | cytosol | - | - | -
UDCPMT: Mannosyl transferase | GDP-D-mannose + Undecaprenyl diphosphate galactose-rhamnose => GDP + H+ + Undecaprenyl diphosphate galactose-rhamnose-mannose | cytosol | - | - | -
GALUi: UTP-glucose-1-phosphate uridylyltransferase (irreversible) | D-Glucose 1-phosphate + H+ + UTP => Diphosphate + UDPglucose | cytosol | 2.7.7.9 | WP_010549369.1 or WP_029360811.1 | -
UDPGD: UDPglucose 6-dehydrogenase | H2O + 2 NAD+ + UDPglucose => 3 H+ + 2 NADH + UDP-D-glucuronate | cytosol | 1.1.1.22 | WP_010551840.1 | -
GF6PTA: Glutamine-fructose-6-phosphate transaminase | D-Fructose 6-phosphate + L-Glutamine => D-Glucosamine 6-phosphate + L-Glutamate | cytosol | 2.6.1.16 | WP_010550905.1 or WP_029360368.1 | -
PGAMT: Phosphoglucosamine mutase | D-Glucosamine 1-phosphate <=> D-Glucosamine 6-phosphate | cytosol | 5.4.2.10 | - | -
GLUR: Glutamate racemase | D-Glutamate <=> L-Glutamate | cytosol | 5.1.1.3 | WP_010549739.1 | -
MAN1PT2: Mannose-1-phosphate guanylyltransferase (GDP) | GDP + H+ + D-Mannose 1-phosphate => GDP-D-mannose + Phosphate | cytosol | 2.7.7.22 | WP_010549859.1 | -
MI1PP: Myo-inositol 1-phosphatase | H2O + 1D-myo-Inositol 1-phosphate => Myo-Inositol + Phosphate | cytosol | 3.1.3.25 | WP_010549624.1 | -
UDCPDP: Undecaprenyl-diphosphatase | H2O + Undecaprenyl diphosphate => H+ + Phosphate + Undecaprenyl phosphate | cytosol | - | WP_010551600.1 | -
UDCPGT: Undecaprenol-phosphate galactosephosphotransferase | 2 H+ + Undecaprenyl phosphate + UDPgalactose => UMP + Undecaprenyl diphosphate galactose | cytosol | - | - | -